Bacterial digestion in an organism or community that the file does not name
Subsystem of new_model_v2 (LewisLabUCSD/celegans_reconciliation), a genome-scale metabolic model of an organism or community that the file does not name. It holds 31 reactions and 5 genes.

1. Bacterial uptake (EXC0050)
   -> Bacteria in diet  (extracellular space)
   Genes: NA

2. Bacterial degradation (DGR0007)
   6 ATP [cytosol] + 6 H2O [cytosol] + Bacteria in diet [extracellular space] -> 6 ADP [cytosol] + 6 H+ [cytosol] + 6 Phosphate [cytosol] + 0.129212 phospholipid component of E. coli diet [extracellular space] + Soluble pool in bacterial diet [extracellular space] + 5.03713 Protein component of bacterial diet [extracellular space] + 0.027377 Peptidoglycan subunit of bacteria [extracellular space] + 0.152754 glycogen (bacteria) [extracellular space] + 0.008331 Lipopolysaccharide (bacteria) [extracellular space] + 0.099745 DNA component of bacterial diet [extracellular space] + 0.636031 RNA component of bacterial diet [extracellular space]
   Genes: NA

3. Bacterial DNA uptake during digestion (DGR0010)
   DNA component of bacterial diet [extracellular space] -> DNA component of bacterial diet [cytosol]
   Genes: NA

4. Bacterial DNA degradation (DGR0003)
   DNA component of bacterial diet -> 0.246507 dAMP + 0.253493 dGMP + 0.253493 dCMP + 0.246507 dTMP  (cytosol)
   Genes: ND

5. glycogen assimilation (DGR0027)
   glycogen (bacteria) [extracellular space] -> glycogen (bacteria) [cytosol]
   Genes: NA

6. bacterial glycogen degradation (DGR0028)
   0.5 Phosphate + glycogen (bacteria) -> 0.5 D-Glucose 1-phosphate + 0.5 Limited dextrin 1  (cytosol)
   Genes: T22F3.3

7. Bacterial LPS degradation into lipa (inner LPS plus first two outer monomers) and outerlps BAC (the rest of LPS) (DGR0013)
   Lipopolysaccharide (bacteria) -> KDO(2)-lipid (A) (bacteria) + Outer section of lipopolysaccharide (bacteria)  (extracellular space)
   Genes: ND

8. Bacterial lipa (inner LPS and first two monomers of outer section) uptake (DGR0014)
   KDO(2)-lipid (A) (bacteria) [extracellular space] -> KDO(2)-lipid (A) (bacteria) [cytosol]
   Genes: NA

9. Bacterial lipa (inner LPS and first two monomers of outer section) degradation (DGR0016)
   5 H2O + 4 Nicotinamide adenine dinucleotide - reduced + KDO(2)-lipid (A) (bacteria) -> 4 Nicotinamide adenine dinucleotide + 2 Pyruvate + 2 alpha-D-Ribose 5-phosphate + 2 D-Glucosamine + Dodecanoate (n-C12:0) + 5 tetradecanoate (n-C14:0)  (cytosol)
   Genes: ND

10. Bacterial outer LPS (except for the first two monomers embedded in lipa) uptake (DGR0015)
   Outer section of lipopolysaccharide (bacteria) [extracellular space] -> Outer section of lipopolysaccharide (bacteria) [cytosol]
   Genes: NA

11. Bacterial outer LPS (except for the first two monomers embedded in lipa) degradation (DGR0017)
   4 H+ + 10 H2O + 2 Nicotinamide adenine dinucleotide - reduced + Outer section of lipopolysaccharide (bacteria) -> 9 alpha-D-Glucose + 2 Nicotinamide adenine dinucleotide + Pyruvate + 2 Ethanolamine  (cytosol)
   Genes: ND

12. Bacterial peptidoglycan uptake during digestion (DGR0011)
   Peptidoglycan subunit of bacteria [extracellular space] -> Peptidoglycan subunit of bacteria [cytosol]
   Genes: NA

13. Bacterial peptidoglycan degradation (DGR0012)
   H+ + 8 H2O + Peptidoglycan subunit of bacteria -> CO2 + L-Glutamate + 3 L-Alanine + 2 N-Acetyl-D-glucosamine + L-Lysine + D-Lactate  (cytosol)
   Genes: ND

14. Bacterial phospholipid composition (DGR0005)
   phospholipid component of E. coli diet -> 0.179791 Phosphatidylglycerol (bacteria) + 0.750046 Phosphatidylethanolamine (bacteria) + 0.020146 Phosphatidylserine (bacteria) + 0.050017 Cardiolipin (bacteria)  (extracellular space)
   Genes: NA

15. Bacterial cardiolipin uptake (DGR0022)
   Cardiolipin (bacteria) [extracellular space] -> Cardiolipin (bacteria) [cytosol]
   Genes: NA

16. Bacterial cardiolipin degradation (major components) (DGR0023)
   Cardiolipin (bacteria) -> Phosphatidylglycerol (bacteria) + Phosphatidate (bacteria)  (cytosol)
   Genes: NA

17. Bacterial phosphatidate degradation (DGR0024)
   3 H2O + Phosphatidate (bacteria) -> H+ + Phosphate + Glycerol + 2 R total from bacterial diet  (cytosol)
   Genes: C07E3.9 or Y69A2AL.2

18. Bacterial fatty acid composition (DGR0004)
   R total from bacterial diet -> 0.430027 Hexadecanoate (n-C16:0) + 0.056282 tetradecanoate (n-C14:0) + 0.09472 Vaccenic acid + 0.042082 Palmitoleic acid + 0.311026 cis-9,10-methylenehexadecanoic acid + 0.065863 cis-11,12-methyleneoctadecanoic acid  (cytosol)
   Genes: NA

19. Bacterial phosphatidylglycerol degradation (DGR0021)
   3 H2O + Phosphatidylglycerol (bacteria) -> 3 H+ + Glycerol 3-phosphate + Glycerol + 2 R total from bacterial diet  (cytosol)
   Genes: C07E3.9 or Y69A2AL.2

20. Bacterial phosphatidylethanolamine uptake (DGR0018)
   Phosphatidylethanolamine (bacteria) [extracellular space] -> Phosphatidylethanolamine (bacteria) [cytosol]
   Genes: NA

21. Bacterial phosphatidylethanolamine degradation (DGR0019)
   2 H2O + Phosphatidylethanolamine (bacteria) -> 2 H+ + sn-Glycero-3-phosphoethanolamine + 2 R total from bacterial diet  (cytosol)
   Genes: C07E3.9 or Y69A2AL.2

22. Bacterial phosphatidylglycerol uptake (DGR0020)
   Phosphatidylglycerol (bacteria) [extracellular space] -> Phosphatidylglycerol (bacteria) [cytosol]
   Genes: NA

23. Bacterial phosphatidylserine uptake (DGR0025)
   Phosphatidylserine (bacteria) [extracellular space] -> Phosphatidylserine (bacteria) [cytosol]
   Genes: NA

24. Bacterial phosphatidylserine degradation (DGR0026)
   3 H2O + Phosphatidylserine (bacteria) -> 3 H+ + O-Phospho-L-serine + Glycerol + 2 R total from bacterial diet  (cytosol)
   Genes: C07E3.9 or Y69A2AL.2

25. Bacterial peptide uptake during digestion (DGR0008)
   Protein component of bacterial diet [extracellular space] -> Protein component of bacterial diet [cytosol]
   Genes: NA

26. Bacterial peptide degradation (DGR0001)
   Protein component of bacterial diet -> 0.049203 L-Glutamine + 0.049203 L-Glutamate + 0.04507 L-Aspartate + 0.096044 L-Alanine + 0.114544 Glycine + 0.04507 L-Asparagine + 0.040346 L-Serine + 0.047432 L-Threonine + 0.017123 L-Cysteine + 0.028735 L-Methionine + 0.04133 L-Proline + 0.017713 L-Histidine + 0.025782 L-Tyrosine + 0.034639 L-Phenylalanine + 0.010628 L-Tryptophan + 0.055304 L-Arginine + 0.084235 L-Leucine + 0.05432 L-Isoleucine + 0.064161 L-Lysine + 0.079118 L-Valine  (cytosol)
   Genes: ND

27. Bacterial RNA uptake during digestion (DGR0009)
   RNA component of bacterial diet [extracellular space] -> RNA component of bacterial diet [cytosol]
   Genes: NA

28. Bacterial RNA degradation (DGR0002)
   RNA component of bacterial diet -> 0.267606 AMP + 0.197183 CMP + 0.317684 GMP + 0.217527 UMP  (cytosol)
   Genes: ND

29. Bacterial soluble pool composition (DGR0006)
   Soluble pool in bacterial diet -> 0.001172 FMN + 0.000443 Riboflavin + 0.002774 Flavin adenine dinucleotide oxidized + 0.00625 Molybdate + 1e-05 Ubiquinone-8 + 0.00016 Thiamin + 0.000903 Thiamine diphosphate + 1e-05 Adenosylcobalamin + 1e-05 Selenocysteine + 1e-05 Cob(I)alamin + 1.8e-05 Protoheme + 0.0001 Pyridoxine + 0.000893 Fe2+ + 0.0001 Pyridoxamine + 1e-05 Folate + 0.004018 N-acetyl-L-ornithine + 1e-05 (R)-Pantothenate + 0.000102 Pyridoxal + 1e-05 trimethylamine + 1e-05 O-Acetyl-L-serine  (extracellular space)
   Genes: NA

30. dephosphorylation of thiamine pyrophosphate (DGR0029)
   2 H2O + Thiamine diphosphate -> H+ + 2 Phosphate + Thiamin  (extracellular space)
   Genes: NA

31. AMP excretion (EX00020)
   AMP ->  (extracellular space)
   Genes: NA